A KEGG organism pathway
Organism: Streptomyces gobiensis (Prokaryotes > Bacteria > Actinomycetota > Streptomyces) (part 8 of 9)
The steps and any description are KEGG's general ones. This genome's genes are matched to them by orthology.

Further reactions
Heme <=> Heme O. Heme + H2O + trans,trans-Farnesyl diphosphate <=> Heme O + Diphosphate (R07411, EC 2.5.1.141). Catalysed by heme o synthase: test1122_02600.
Heme O <=> Heme A. Heme O + H2O + 2 Acceptor <=> Heme A + 2 Reduced acceptor (R07412, EC 1.17.99.9). Catalysed by heme a synthase: test1122_02615.
Heme <=> Biliverdin. Heme + 6 Reduced ferredoxin + 3 Oxygen + 6 H+ <=> Biliverdin + Fe2+ + CO + 6 Oxidized ferredoxin + 3 H2O (R11579, EC 1.14.15.20). Catalysed by heme oxygenase (biliverdin-producing, ferredoxin): test1122_04620.
Hydroxyproline <=> L-1-Pyrroline-3-hydroxy-5-carboxylate. Hydroxyproline + NAD+ <=> L-1-Pyrroline-3-hydroxy-5-carboxylate + NADH + H+ (R03291, EC 1.5.1.2). Catalysed by pyrroline-5-carboxylate reductase: proC.
Hydroxyproline <=> L-1-Pyrroline-3-hydroxy-5-carboxylate. Hydroxyproline + NADP+ <=> L-1-Pyrroline-3-hydroxy-5-carboxylate + NADPH + H+ (R03293, EC 1.5.1.2). Catalysed by pyrroline-5-carboxylate reductase: proC.
L-Proline <=> D-Proline (R01255, EC 5.1.1.4). Catalysed by proline racemase: test1122_25905.
UMP <=> UTP. UTP + H2O <=> UMP + Diphosphate (R00662, EC 3.6.1.-). Catalysed by nucleoside triphosphate pyrophosphatase: test1122_17465.
UMP <=> Uridine. UMP + H2O <=> Uridine + Orthophosphate (R00963, EC 3.1.3.5). Catalysed by 5'-nucleotidase: test1122_10730; 5'-nucleotidase: test1122_07570; 5'/3'-nucleotidase: test1122_07965, surE.
UMP <=> Uracil. UMP + Diphosphate <=> Uracil + 5-Phospho-alpha-D-ribose 1-diphosphate (R00966, EC 2.4.2.9). Catalysed by uracil phosphoribosyltransferase: upp (test1122_12390), upp (test1122_13735); pyrimidine operon attenuation protein / uracil phosphoribosyltransferase: pyrR (test1122_00605).
Riboflavin <=> FMN. FMN + H2O <=> Riboflavin + Orthophosphate (R00548, EC 3.1.3.102). Catalysed by FMN hydrolase / 5-amino-6-(5-phospho-D-ribitylamino)uracil phosphatase: test1122_04395.
Thiamin diphosphate <=> Thiamin monophosphate. Thiamin diphosphate + H2O <=> Thiamin monophosphate + Orthophosphate (R00615, EC 3.6.1.-). Catalysed by ribosome biogenesis GTPase / thiamine phosphate phosphatase: rsgA.
Thiamin diphosphate <=> Thiamin triphosphate. Thiamin diphosphate + ADP <=> Thiamin triphosphate + AMP (R11319, EC 2.7.4.3). Catalysed by adenylate kinase: test1122_16350.
Inositol 1-phosphate <=> myo-Inositol. Inositol 1-phosphate + H2O <=> myo-Inositol + Orthophosphate (R01185, EC 3.1.3.25). Catalysed by myo-inositol-1(or 4)-monophosphatase: test1122_21685.
myo-Inositol <=> 2,4,6/3,5-Pentahydroxycyclohexanone. myo-Inositol + NAD+ <=> 2,4,6/3,5-Pentahydroxycyclohexanone + NADH + H+ (R01183, EC 1.1.1.18). Catalysed by myo-inositol 2-dehydrogenase / D-chiro-inositol 1-dehydrogenase: test1122_07130, test1122_23085.
2,4,6/3,5-Pentahydroxycyclohexanone <=> 3D-3,5/4-Trihydroxycyclohexane-1,2-dione. 2,4,6/3,5-Pentahydroxycyclohexanone <=> 3D-3,5/4-Trihydroxycyclohexane-1,2-dione + H2O (R02782, EC 4.2.1.44). Catalysed by inosose dehydratase: test1122_07080.
3D-3,5/4-Trihydroxycyclohexane-1,2-dione <=> 5-Deoxy-D-glucuronate. 3D-3,5/4-Trihydroxycyclohexane-1,2-dione + H2O <=> 5-Deoxy-D-glucuronate (R08603, EC 3.7.1.22). Catalysed by 3D-(3,5/4)-trihydroxycyclohexane-1,2-dione acylhydrolase (decyclizing): iolD (test1122_07115).
5-Deoxy-D-glucuronate <=> 2-Deoxy-5-keto-D-gluconic acid (R08503, EC 5.3.1.30). Catalysed by 5-deoxy-glucuronate isomerase: iolB (test1122_07110).
1-Phosphatidyl-D-myo-inositol <=> Phosphatidyl-myo-inositol monomannoside. GDP-D-mannose + 1-Phosphatidyl-D-myo-inositol <=> GDP + Phosphatidyl-myo-inositol monomannoside (R12038, EC 2.4.1.345). Catalysed by phosphatidyl-myo-inositol alpha-mannosyltransferase: test1122_00790.
Triacylated phosphatidyl-myo-inositol monomannoside <=> Triacylated phosphatidyl-myo-inositol dimannoside. GDP-D-mannose + Triacylated phosphatidyl-myo-inositol monomannoside <=> GDP + Triacylated phosphatidyl-myo-inositol dimannoside (R12041, EC 2.4.1.346). Catalysed by phosphatidyl-myo-inositol dimannoside synthase: test1122_03735.
Phosphatidyl-myo-inositol monomannoside <=> Phosphatidyl-myo-inositol dimannoside. GDP-D-mannose + Phosphatidyl-myo-inositol monomannoside <=> GDP + Phosphatidyl-myo-inositol dimannoside (R12040, EC 2.4.1.346). Catalysed by phosphatidyl-myo-inositol dimannoside synthase: test1122_03735.
Menaquinone <=> Menaquinol. Menaquinone + H+ + NADH <=> Menaquinol + NAD+ (R02964, EC 1.6.5.2). Catalysed by NAD(P)H dehydrogenase (quinone): test1122_10010.
2-Polyprenyl-6-methoxy-1,4-benzoquinone <=> 2-Polyprenyl-3-methyl-6-methoxy-1,4-benzoquinone. 2-Polyprenyl-6-methoxy-1,4-benzoquinone + S-Adenosyl-L-methionine <=> 2-Polyprenyl-3-methyl-6-methoxy-1,4-benzoquinone + S-Adenosyl-L-homocysteine (R08774). Catalysed by demethylmenaquinone methyltransferase / 2-methoxy-6-polyprenyl-1,4-benzoquinol methylase: test1122_15440.
Links Ubiquinol and Ubiquinone. 2 Ubiquinol + Oxygen + 4 H+ <=> 2 Ubiquinone + 2 H2O + 4 H+ (R11325, EC 7.1.1.7). Catalysed by cytochrome bd ubiquinol oxidase subunit I: test1122_12805; cytochrome bd ubiquinol oxidase subunit II: cydB (test1122_12800).
L-Homocysteine <=> L-Methionine. S-Methyl-L-methionine + L-Homocysteine <=> 2 L-Methionine (R11063, EC 2.1.1.10). Catalysed by homocysteine S-methyltransferase: mmuM (test1122_21825).
meso-2,6-Diaminoheptanedioate <=> UDP-N-acetylmuramoyl-L-alanyl-gamma-D-glutamyl-meso-2,6-diaminopimelate. ATP + UDP-N-acetylmuramoyl-L-alanyl-D-glutamate + meso-2,6-Diaminoheptanedioate <=> ADP + Orthophosphate + UDP-N-acetylmuramoyl-L-alanyl-gamma-D-glutamyl-meso-2,6-diaminopimelate (R02788, EC 6.3.2.13). Catalysed by UDP-N-acetylmuramoyl-L-alanyl-D-glutamate--2,6-diaminopimelate ligase: test1122_03500, test1122_23695.
UDP-N-acetylmuramoyl-L-alanyl-gamma-D-glutamyl-meso-2,6-diaminopimelate <=> UDP-N-acetylmuramoyl-L-alanyl-D-glutamyl-6-carboxy-L-lysyl-D-alanyl-D-alanine. ATP + UDP-N-acetylmuramoyl-L-alanyl-gamma-D-glutamyl-meso-2,6-diaminopimelate + D-Alanyl-D-alanine <=> ADP + Orthophosphate + UDP-N-acetylmuramoyl-L-alanyl-D-glutamyl-6-carboxy-L-lysyl-D-alanyl-D-alanine (R04617, EC 6.3.2.10). Catalysed by UDP-N-acetylmuramoyl-tripeptide--D-alanyl-D-alanine ligase: test1122_03495.
UDP-N-acetylmuramoyl-L-alanyl-D-glutamyl-6-carboxy-L-lysyl-D-alanyl-D-alanine <=> Undecaprenyl-diphospho-N-acetylmuramoyl-L-alanyl-D-glutamyl-meso-2,6-diaminopimeloyl-D-alanyl-D-alanine. UDP-N-acetylmuramoyl-L-alanyl-D-glutamyl-6-carboxy-L-lysyl-D-alanyl-D-alanine + di-trans,poly-cis-Undecaprenyl phosphate <=> UMP + Undecaprenyl-diphospho-N-acetylmuramoyl-L-alanyl-D-glutamyl-meso-2,6-diaminopimeloyl-D-alanyl-D-alanine (R05630, EC 2.7.8.13). Catalysed by phospho-N-acetylmuramoyl-pentapeptide-transferase: mraY (test1122_03490).
Undecaprenyl-diphospho-N-acetylmuramoyl-L-alanyl-D-glutamyl-meso-2,6-diaminopimeloyl-D-alanyl-D-alanine <=> Undecaprenyl-diphospho-N-acetylmuramoyl-(N-acetylglucosamine)-L-alanyl-D-glutamyl-meso-2,6-diaminopimeloyl-D-alanyl-D-alanine. Undecaprenyl-diphospho-N-acetylmuramoyl-L-alanyl-D-glutamyl-meso-2,6-diaminopimeloyl-D-alanyl-D-alanine + UDP-N-acetyl-alpha-D-glucosamine <=> Undecaprenyl-diphospho-N-acetylmuramoyl-(N-acetylglucosamine)-L-alanyl-D-glutamyl-meso-2,6-diaminopimeloyl-D-alanyl-D-alanine + UDP (R05032, EC 2.4.1.227). Catalysed by UDP-N-acetylglucosamine--N-acetylmuramyl-(pentapeptide) pyrophosphoryl-undecaprenol N-acetylglucosamine transferase: murG (test1122_03475).
Sucrose <=> D-Glucose + D-Fructose. Sucrose + H2O <=> D-Fructose + D-Glucose (R00801, EC 3.2.1.20). Catalysed by alpha-glucosidase: test1122_04500, test1122_12655, test1122_25690.
UDP-glucose <=> alpha,alpha'-Trehalose 6-phosphate. UDP-glucose + alpha-D-Glucose 6-phosphate <=> UDP + alpha,alpha'-Trehalose 6-phosphate (R02737, EC 2.4.1.15). Catalysed by trehalose 6-phosphate synthase: test1122_10480.
alpha,alpha'-Trehalose 6-phosphate <=> alpha,alpha-Trehalose. alpha,alpha'-Trehalose 6-phosphate + H2O <=> alpha,alpha-Trehalose + Orthophosphate (R02778, EC 3.1.3.12). Catalysed by trehalose 6-phosphate phosphatase: otsB (test1122_10485).
Cellobiose <=> D-Glucose. Cellobiose + H2O <=> 2 D-Glucose (R00306, EC 3.2.1.21). Catalysed by beta-glucosidase: test1122_10835, test1122_26260; beta-glucosidase: test1122_07380.
Cellulose <=> Cellodextrin. Cellulose + H2O <=> Cellulose + Cellodextrin (R11307, EC 3.2.1.4). Catalysed by endoglucanase: test1122_03885, test1122_03895, test1122_04470, test1122_07560, test1122_19515, test1122_24885.
Cellodextrin <=> Cellobiose. Cellodextrin + (n-2) H2O <=> (n-2) D-Glucose + Cellobiose (R02887, EC 3.2.1.21). Catalysed by beta-glucosidase: test1122_10835, test1122_26260; beta-glucosidase: test1122_07380.
Cellodextrin <=> Cellobiose (R11308, EC 3.2.1.4). Catalysed by endoglucanase: test1122_03885, test1122_03895, test1122_04470, test1122_07560, test1122_19515, test1122_24885.
beta-D-Glucoside <=> D-Glucose. beta-D-Glucoside + H2O <=> D-Glucose + ROH (R03527, EC 3.2.1.21). Catalysed by beta-glucosidase: test1122_10835, test1122_26260; beta-glucosidase: test1122_07380.
D-Glucuronolactone <=> D-Glucarate. D-Glucuronolactone + NAD+ + 2 H2O <=> D-Glucarate + NADH + H+ (R02957, EC 1.2.1.3). Catalysed by aldehyde dehydrogenase (NAD+): test1122_01680, test1122_04960, test1122_11200, test1122_17300.
O-Succinyl-L-homoserine <=> 2-Oxobutanoate. O-Succinyl-L-homoserine + H2O <=> 2-Oxobutanoate + Succinate + Ammonia (R00999, EC 2.5.1.48). Catalysed by cystathionine gamma-synthase: test1122_17540.
O-Succinyl-L-homoserine <=> L-Homocysteine. O-Succinyl-L-homoserine + Hydrogen sulfide <=> L-Homocysteine + Succinate (R01288, EC 2.5.1.48). Catalysed by cystathionine gamma-synthase: test1122_17540.
Indole-3-acetaldehyde <=> Indole-3-acetate. Indole-3-acetaldehyde + NAD+ + H2O <=> Indole-3-acetate + NADH + H+ (R02678, EC 1.2.1.3). Catalysed by aldehyde dehydrogenase (NAD+): test1122_01680, test1122_04960, test1122_11200, test1122_17300.
(Indol-3-yl)acetamide <=> Indole-3-acetate. (Indol-3-yl)acetamide + H2O <=> Indole-3-acetate + Ammonia (R03096, EC 3.5.1.4). Catalysed by amidase: test1122_01650, test1122_17140.
3-Indoleacetonitrile <=> Indole-3-acetate. 3-Indoleacetonitrile + 2 H2O <=> Indole-3-acetate + Ammonia (R03093, EC 3.5.5.1). Catalysed by nitrilase: test1122_10875.
L-Formylkynurenine <=> Formylanthranilate. L-Formylkynurenine + H2O <=> Formylanthranilate + L-Alanine (R03936, EC 3.7.1.3). Catalysed by kynureninase: kynU.
Anthranilate <=> L-Kynurenine. L-Kynurenine + H2O <=> Anthranilate + L-Alanine (R00987, EC 3.7.1.3). Catalysed by kynureninase: kynU.
3-Hydroxyanthranilate <=> Cinnavalininate. 2 3-Hydroxyanthranilate + 4 Oxygen <=> Cinnavalininate + 2 Superoxide + 2 Hydrogen peroxide + 2 H+ (R02670, EC 1.11.1.21, 1.11.1.6). Catalysed by catalase: test1122_18595, test1122_22915, test1122_23385; catalase-peroxidase: katG.
Nicotinate D-ribonucleotide <=> Nicotinate. Nicotinate D-ribonucleotide + Diphosphate + ADP + Orthophosphate <=> Nicotinate + 5-Phospho-alpha-D-ribose 1-diphosphate + ATP + H2O + H+ (R01724, EC 6.3.4.21). Catalysed by nicotinate phosphoribosyltransferase: test1122_07920.
Nicotinate <=> Nicotinamide. Nicotinamide + H2O <=> Nicotinate + Ammonia (R01268, EC 3.5.1.19). Catalysed by nicotinamidase/pyrazinamidase: test1122_07925.
Nicotinate D-ribonucleotide <=> Deamino-NAD+. Deamino-NAD+ + H2O <=> AMP + Nicotinate D-ribonucleotide (R03004, EC 3.6.1.22). Catalysed by NAD+ diphosphatase: nudC (test1122_18475).
Nicotinate D-ribonucleotide <=> Nicotinate D-ribonucleoside. Nicotinate D-ribonucleotide + H2O <=> Nicotinate D-ribonucleoside + Orthophosphate (R03346, EC 3.1.3.5). Catalysed by 5'-nucleotidase: test1122_10730; 5'-nucleotidase: test1122_07570; 5'/3'-nucleotidase: test1122_07965, surE.
Nicotinate D-ribonucleoside <=> Nicotinate. Nicotinate D-ribonucleoside + Orthophosphate <=> Nicotinate + alpha-D-Ribose 1-phosphate + H+ (R02295, EC 2.4.2.1). Catalysed by purine-nucleoside phosphorylase: test1122_17350.
NAD+ <=> NADP+. ATP + NAD+ <=> ADP + NADP+ (R00104, EC 2.7.1.23). Catalysed by NAD+ kinase: test1122_02010.
dGDP <=> dGTP. dGTP + Pyruvate <=> dGDP + Phosphoenolpyruvate (R01858, EC 2.7.1.40). Catalysed by pyruvate kinase: pyk.
dGDP <=> dGMP. ATP + dGMP <=> ADP + dGDP (R02090, EC 2.7.4.8). Catalysed by guanylate kinase: gmk.
dCDP <=> dCMP. ATP + dCMP <=> ADP + dCDP (R01665, EC 2.7.4.25). Catalysed by CMP/dCMP kinase: cmk.
Links Enzyme N6-(lipoyl)lysine + 4-Methyl-2-oxopentanoate and [Dihydrolipoyllysine-residue (2-methylpropanoyl)transferase] S-(3-methylbutanoyl)dihydrolipoyllysine. 4-Methyl-2-oxopentanoate + Enzyme N6-(lipoyl)lysine <=> [Dihydrolipoyllysine-residue (2-methylpropanoyl)transferase] S-(3-methylbutanoyl)dihydrolipoyllysine + CO2 (R01702, EC 1.2.4.4). Catalysed by 2-oxoisovalerate dehydrogenase E1 component subunit alpha: pdhA; 2-oxoisovalerate dehydrogenase E1 component subunit beta: test1122_13550, test1122_13635.
L-Alanine <=> Pyruvate. L-Alanine + NAD+ + H2O <=> Pyruvate + Ammonia + NADH + H+ (R00396, EC 1.4.1.1). Catalysed by alanine dehydrogenase: ald (test1122_01960).
L-Alanine <=> D-Alanine (R00401, EC 5.1.1.1). Catalysed by alanine racemase: alr (test1122_16475).
L-Citrulline <=> L-Arginine. L-Arginine + H2O <=> L-Citrulline + Ammonia (R00552, EC 3.5.3.6). Catalysed by arginine deiminase: test1122_21875.
4-Guanidinobutanamide <=> 4-Guanidinobutanoate. 4-Guanidinobutanamide + H2O <=> 4-Guanidinobutanoate + Ammonia (R03180, EC 3.5.1.4). Catalysed by amidase: test1122_01650, test1122_17140.
D-Arginine <=> 5-Guanidino-2-oxopentanoate. D-Arginine + H2O + Oxygen <=> 5-Guanidino-2-oxopentanoate + Ammonia + Hydrogen peroxide (R02923, EC 1.4.3.3). Catalysed by D-amino-acid oxidase: test1122_22315.
Indole <=> L-Tryptophan. L-Serine + Indole <=> L-Tryptophan + H2O (R00674, EC 4.2.1.20). Catalysed by tryptophan synthase alpha chain: trpA; tryptophan synthase beta chain: trpB.
Pyridoxal phosphate <=> Pyridoxamine phosphate. Pyridoxamine phosphate + H2O + Oxygen <=> Pyridoxal phosphate + Ammonia + Hydrogen peroxide (R00277, EC 1.4.3.5). Catalysed by pyridoxamine 5'-phosphate oxidase: pdxH.
D-Gluconic acid <=> 6-Phospho-D-gluconate. ATP + D-Gluconic acid <=> ADP + 6-Phospho-D-gluconate (R01737, EC 2.7.1.12). Catalysed by gluconokinase: test1122_01610.
3-Hydroxy-9,10-secoandrosta-1,3,5(10)-triene-9,17-dione <=> 3,4-Dihydroxy-9,10-secoandrosta-1,3,5(10)-triene-9,17-dione. 3-Hydroxy-9,10-secoandrosta-1,3,5(10)-triene-9,17-dione + Reduced FMN + Oxygen <=> 3,4-Dihydroxy-9,10-secoandrosta-1,3,5(10)-triene-9,17-dione + FMN + H2O (R09819, EC 1.14.14.12). Catalysed by 3-hydroxy-9,10-secoandrosta-1,3,5(10)-triene-9,17-dione monooxygenase reductase component: test1122_09975.
3-[(3aS,4S,7aS)-7a-Methyl-1,5-dioxo-octahydro-1H-inden-4-yl]propanoate <=> 3-[(3aS,4S,7aS)-7a-Methyl-1,5-dioxo-octahydro-1H-inden-4-yl]propanoyl-CoA. ATP + 3-[(3aS,4S,7aS)-7a-Methyl-1,5-dioxo-octahydro-1H-inden-4-yl]propanoate + CoA <=> AMP + Diphosphate + 3-[(3aS,4S,7aS)-7a-Methyl-1,5-dioxo-octahydro-1H-inden-4-yl]propanoyl-CoA (R10769, EC 6.2.1.41). Catalysed by HIP---CoA ligase: test1122_09880.
Thymine <=> Thymidine. Thymidine + Orthophosphate <=> Thymine + 2-Deoxy-D-ribose 1-phosphate (R01570, EC 2.4.2.4). Catalysed by thymidine phosphorylase: test1122_17205.
Thymidine <=> dTMP. ATP + Thymidine <=> ADP + dTMP (R01567, EC 2.7.1.21). Catalysed by thymidine kinase: test1122_21630.
dTTP <=> dTMP. dTTP + H2O <=> dTMP + Diphosphate (R11323, EC 3.6.1.-). Catalysed by nucleoside triphosphate pyrophosphatase: test1122_17465.
Thymidine <=> dTMP. dTMP + H2O <=> Thymidine + Orthophosphate (R01569, EC 3.1.3.5). Catalysed by 5'-nucleotidase: test1122_10730; 5'-nucleotidase: test1122_07570; 5'/3'-nucleotidase: test1122_07965, surE.
7,8-Diaminononanoate <=> 8-Amino-7-(carboxyamino)nonanoate. 7,8-Diaminononanoate + CO2 <=> 8-Amino-7-(carboxyamino)nonanoate (R12933, EC 6.3.3.3). Catalysed by dethiobiotin synthetase: bioD.
3-Hydroxypimeloyl-CoA <=> 3-Oxopimeloyl-CoA. 3-Hydroxypimeloyl-CoA + NAD+ <=> 3-Oxopimeloyl-CoA + NADH + H+ (R05305, EC 1.1.1.35). Catalysed by 3-hydroxyacyl-CoA dehydrogenase / enoyl-CoA hydratase / 3-hydroxybutyryl-CoA epimerase: test1122_23870.
3-Oxopimeloyl-CoA <=> Glutaryl-CoA. 3-Oxopimeloyl-CoA + CoA <=> Glutaryl-CoA + Acetyl-CoA (R05586, EC 2.3.1.16). Catalysed by acetyl-CoA acyltransferase: test1122_05005, test1122_18970, test1122_22195.
Biotin <=> Biotinyl-5'-AMP. ATP + Biotin <=> Diphosphate + Biotinyl-5'-AMP (R01074, EC 6.3.4.15). Catalysed by BirA family transcriptional regulator, biotin operon repressor / biotin---[acetyl-CoA-carboxylase] ligase: test1122_17480.
Biotinyl-5'-AMP <=> Holo-[carboxylase]. Biotinyl-5'-AMP + Apo-[carboxylase] <=> AMP + Holo-[carboxylase] (R05145, EC 6.3.4.15). Catalysed by BirA family transcriptional regulator, biotin operon repressor / biotin---[acetyl-CoA-carboxylase] ligase: test1122_17480.
Urea <=> HCO3-. Urea + 2 H2O <=> HCO3- + 2 Ammonia (R13420, EC 3.5.1.5). Catalysed by urease subunit alpha: test1122_15845, test1122_20040, test1122_26170; urease subunit beta: test1122_26165; urease subunit gamma: test1122_26160; urease subunit gamma/beta: ureA (test1122_20045).
HCO3- <=> CO2. HCO3- + H+ <=> CO2 + H2O (R10092, EC 4.2.1.1). Catalysed by carbonic anhydrase: test1122_03520, test1122_04430, test1122_09400, test1122_11715.
alpha-Maltose 1-phosphate <=> Amylose. alpha-Maltose 1-phosphate + Amylose(n) <=> Orthophosphate + Amylose(n+2) (R09994, EC 2.4.99.16). Catalysed by starch synthase (maltosyl-transferring): test1122_19625.
Starch <=> Dextrin. Starch <=> Dextrin + Maltose (R02112, EC 3.2.1.1). Catalysed by alpha-amylase: test1122_04490; maltose alpha-D-glucosyltransferase / alpha-amylase: treS (test1122_19620).
Maltodextrin <=> Maltose. Maltodextrin + H2O <=> Maltose (R11262, EC 3.2.1.1). Catalysed by alpha-amylase: test1122_04490; maltose alpha-D-glucosyltransferase / alpha-amylase: treS.
Maltose <=> D-Glucose. Maltose + H2O <=> 2 D-Glucose (R00028, EC 3.2.1.20). Catalysed by alpha-glucosidase: test1122_04500, test1122_12655, test1122_25690.
Maltose <=> alpha,alpha-Trehalose (R01557, EC 5.4.99.16). Catalysed by maltose alpha-D-glucosyltransferase / alpha-amylase: treS.
Maltose <=> D-Glucose. Amylose + n D-Glucose <=> n Maltose (R05196, EC 2.4.1.25). Catalysed by 4-alpha-glucanotransferase: malQ.
Maltose <=> alpha-Maltose 1-phosphate. ATP + Maltose <=> ADP + alpha-Maltose 1-phosphate (R09945, EC 2.7.1.175). Catalysed by maltokinase: test1122_19615.
4a-Hydroxytetrahydrobiopterin <=> Dihydrobiopterin. 4a-Hydroxytetrahydrobiopterin <=> Dihydrobiopterin + H2O (R04734, EC 4.2.1.96). Catalysed by 4a-hydroxytetrahydrobiopterin dehydratase: test1122_15045, test1122_23435.
Naringenin <=> Naringenin 7-O-beta-D-glucoside. Naringenin 7-O-beta-D-glucoside + H2O <=> Naringenin + beta-D-Glucose (R13081, EC 3.2.1.21). Catalysed by beta-glucosidase: test1122_10835, test1122_26260; beta-glucosidase: test1122_07380.
L-2,4-Diaminobutanoate <=> 1,3-Diaminopropane. L-2,4-Diaminobutanoate <=> 1,3-Diaminopropane + CO2 (R07650, EC 4.1.1.86). Catalysed by L-2,4-diaminobutyrate decarboxylase: test1122_03120, test1122_12325.
Ectoine <=> 5-Hydroxyectoine. Ectoine + 2-Oxoglutarate + Oxygen <=> 5-Hydroxyectoine + Succinate + CO2 (R08050, EC 1.14.11.55). Catalysed by ectoine hydroxylase: thpD (test1122_02425).
(S)-4-Hydroxymandelonitrile <=> Dhurrin. Dhurrin + H2O <=> (S)-4-Hydroxymandelonitrile + beta-D-Glucose (R10035, EC 3.2.1.21). Catalysed by beta-glucosidase: test1122_10835, test1122_26260; beta-glucosidase: test1122_07380.
3-Dehydrosphinganine <=> Oxidized ceramide. 3-Dehydrosphinganine + Acyl-CoA <=> Oxidized ceramide + CoA (R13552, EC 2.3.1.-). Catalysed by bacterial ceramide synthase: test1122_07145.
Reduced FMN <=> Prenylated FMNH2. Dimethylallyl phosphate + Reduced FMN <=> Prenylated FMNH2 + Orthophosphate (R11225, EC 2.5.1.129). Catalysed by flavin prenyltransferase: test1122_15320.
S-(Hydroxymethyl)glutathione <=> S-Formylglutathione. S-(Hydroxymethyl)glutathione + NAD+ <=> S-Formylglutathione + NADH + H+ (R06983, EC 1.1.1.284). Catalysed by S-(hydroxymethyl)glutathione dehydrogenase / alcohol dehydrogenase: test1122_01675, test1122_04825.
(GalNAc)2 (GlcA)1 (S)2 <=> DWA-2. G12336 + H2O <=> DWA-2 + N-Acetylgalactosamine 4-sulfate (R07825, EC 3.2.1.35). Catalysed by hyaluronoglucosaminidase: test1122_06705.
D-Galacturonate <=> D-Galactaro-1,5-lactone. D-Galacturonate + NAD+ <=> D-Galactaro-1,5-lactone + NADH + H+ (R10841, EC 1.1.1.203). Catalysed by uronate dehydrogenase: test1122_17370.
Sarcosine <=> Betaine. 2 S-Adenosyl-L-methionine + Sarcosine <=> 2 S-Adenosyl-L-homocysteine + Betaine (R10061, EC 2.1.1.157). Catalysed by glycine/sarcosine/dimethylglycine N-methyltransferase: test1122_02690.
5-Oxoproline <=> L-Glutamate. ATP + 5-Oxoproline + 2 H2O <=> ADP + Orthophosphate + L-Glutamate (R00251, EC 3.5.2.9). Catalysed by 5-oxoprolinase (ATP-hydrolysing): test1122_25565; 5-oxoprolinase (ATP-hydrolysing) subunit A: test1122_17325.
Propanoate <=> Propanoyl-CoA. ATP + Propanoate + CoA <=> ADP + Orthophosphate + Propanoyl-CoA (R00920, EC 6.2.1.13). Catalysed by acetate---CoA ligase (ADP-forming): test1122_09965.
Propanoate <=> Propanoyl-CoA. ATP + Propanoate + CoA <=> AMP + Diphosphate + Propanoyl-CoA (R00925, EC 6.2.1.1). Catalysed by acetyl-CoA synthetase: acs, test1122_22895.
Propanoate <=> Propanoyl phosphate. ATP + Propanoate <=> ADP + Propanoyl phosphate (R01353, EC 2.7.2.1). Catalysed by acetate kinase: test1122_19565.
D-Tagatose 6-phosphate <=> D-Tagatose 1,6-bisphosphate. D-Tagatose 6-phosphate + ATP <=> D-Tagatose 1,6-bisphosphate + ADP (R03236, EC 2.7.1.11). Catalysed by ATP-dependent phosphofructokinase / diphosphate-dependent phosphofructokinase: test1122_03670, test1122_19575.
myo-Inositol 4-phosphate <=> myo-Inositol. myo-Inositol 4-phosphate + H2O <=> myo-Inositol + Orthophosphate (R01186, EC 3.1.3.25). Catalysed by myo-inositol-1(or 4)-monophosphatase: test1122_21685.
Glycerone <=> Glycerone phosphate. Phosphoenolpyruvate + Glycerone <=> Pyruvate + Glycerone phosphate (R01012, EC 2.7.1.121). Catalysed by phosphoenolpyruvate---glycerone phosphotransferase subunit DhaK: dhaK (test1122_23620), dhaK (test1122_25395); phosphoenolpyruvate---glycerone phosphotransferase subunit DhaL: dhaL (test1122_23615); phosphoenolpyruvate---glycerone phosphotransferase subunit DhaM: dhaM (test1122_23630).
Agmatine <=> N-Carbamoylputrescine. Agmatine + H2O <=> N-Carbamoylputrescine + Ammonia (R01416, EC 3.5.3.12). Catalysed by agmatine deiminase: test1122_20035, test1122_21255.
4-Aminobutyraldehyde <=> 4-Aminobutanoate. 4-Aminobutyraldehyde + NADP+ + H2O <=> 4-Aminobutanoate + NADPH + H+ (R01986, EC 1.2.1.3). Catalysed by aldehyde dehydrogenase (NAD+): test1122_01680, test1122_04960, test1122_11200, test1122_17300.
4-Aminobutyraldehyde <=> 4-Aminobutanoate. 4-Aminobutyraldehyde + NAD+ + H2O <=> 4-Aminobutanoate + NADH + H+ (R02549, EC 1.2.1.3). Catalysed by aldehyde dehydrogenase (NAD+): test1122_01680, test1122_04960, test1122_11200, test1122_17300.
3,4-Dihydroxymandelaldehyde <=> 3,4-Dihydroxyphenylethyleneglycol. 3,4-Dihydroxyphenylethyleneglycol + NAD+ <=> 3,4-Dihydroxymandelaldehyde + NADH + H+ (R04880, EC 1.1.1.1). Catalysed by S-(hydroxymethyl)glutathione dehydrogenase / alcohol dehydrogenase: test1122_01675, test1122_04825.
Creatinine <=> N-Methylhydantoin. Creatinine + H2O <=> N-Methylhydantoin + Ammonia (R02922, EC 3.5.4.21). Catalysed by cytosine/creatinine deaminase: test1122_16115.
N-Methylhydantoin <=> N-Carbamoylsarcosine. ATP + N-Methylhydantoin + 2 H2O <=> ADP + Orthophosphate + N-Carbamoylsarcosine (R03187, EC 3.5.2.14). Catalysed by N-methylhydantoinase A: test1122_24495; N-methylhydantoinase B: test1122_24490.
L-Glutamate 5-semialdehyde <=> L-Glutamate. L-Glutamate 5-semialdehyde + NAD+ + H2O <=> L-Glutamate + NADH + H+ (R00245, EC 1.2.1.88). Catalysed by 1-pyrroline-5-carboxylate dehydrogenase: pruA.
sn-Glycerol 3-phosphate <=> Glycerol. sn-Glycerol 3-phosphate + H2O <=> Glycerol + Orthophosphate (R00841, EC 3.1.3.21). Catalysed by glycerol-1-phosphatase: test1122_02025.
sn-Glycerol 3-phosphate <=> Glycerone phosphate. sn-Glycerol 3-phosphate + NAD+ <=> Glycerone phosphate + NADH + H+ (R00842, EC 1.1.1.94). Catalysed by glycerol-3-phosphate dehydrogenase (NAD(P)+): test1122_20175.
sn-Glycerol 3-phosphate <=> Glycerone phosphate. sn-Glycerol 3-phosphate + NADP+ <=> Glycerone phosphate + NADPH + H+ (R00844, EC 1.1.1.94). Catalysed by glycerol-3-phosphate dehydrogenase (NAD(P)+): test1122_20175.
sn-Glycerol 3-phosphate <=> Glycerol. ATP + Glycerol <=> ADP + sn-Glycerol 3-phosphate (R00847, EC 2.7.1.30). Catalysed by glycerol kinase: glpK (test1122_01385), glpK (test1122_06990), glpK (test1122_25660).
sn-Glycerol 3-phosphate <=> Glycerone phosphate. sn-Glycerol 3-phosphate + FAD <=> Glycerone phosphate + FADH2 (R00848, EC 1.1.5.3). Catalysed by glycerol-3-phosphate dehydrogenase: test1122_01390, test1122_16595.
N-Acetyl-D-glucosamine 6-phosphate <=> D-Glucosamine 6-phosphate. N-Acetyl-D-glucosamine 6-phosphate + H2O <=> D-Glucosamine 6-phosphate + Acetate (R02059, EC 3.5.1.25). Catalysed by N-acetylglucosamine-6-phosphate deacetylase: nagA (test1122_10530).
N-Acetyl-D-glucosamine 6-phosphate <=> N-Acetylmuramic acid 6-phosphate. (R)-Lactate + N-Acetyl-D-glucosamine 6-phosphate <=> N-Acetylmuramic acid 6-phosphate + H2O (R08555, EC 4.2.1.126). Catalysed by N-acetylmuramic acid 6-phosphate etherase: murQ (test1122_10435).
cis-4-Hydroxy-D-proline <=> 1-Pyrroline-4-hydroxy-2-carboxylate. cis-4-Hydroxy-D-proline + Oxygen <=> 1-Pyrroline-4-hydroxy-2-carboxylate + Hydrogen peroxide (R04221, EC 1.4.3.3). Catalysed by D-amino-acid oxidase: test1122_22315.
Globotriaosylceramide <=> Globoside. H2O + Globoside <=> N-Acetyl-D-galactosamine + Globotriaosylceramide (R05963, EC 3.2.1.52). Catalysed by hexosaminidase: test1122_08095, test1122_17045.
GM3 <=> GM2. GM2 + H2O <=> GM3 + N-Acetyl-D-galactosamine (R06004, EC 3.2.1.52). Catalysed by hexosaminidase: test1122_08095, test1122_17045.
CDP-diacylglycerol <=> Phosphatidylglycerophosphate. CDP-diacylglycerol + sn-Glycerol 3-phosphate <=> CMP + Phosphatidylglycerophosphate (R01801, EC 2.7.8.5). Catalysed by CDP-diacylglycerol---glycerol-3-phosphate 3-phosphatidyltransferase: pgsA (test1122_21135).
CDP-diacylglycerol + Phosphatidylglycerol <=> Cardiolipin. Phosphatidylglycerol + CDP-diacylglycerol <=> Cardiolipin + CMP (R02030, EC 2.7.8.41). Catalysed by cardiolipin synthase (CMP-forming): test1122_25730.
D-Glucose 6-phosphate <=> D-Glucose. ATP + D-Glucose <=> ADP + D-Glucose 6-phosphate (R00299, EC 2.7.1.2). Catalysed by glucokinase: test1122_03705, test1122_10535, test1122_23110, test1122_25190.
D-Glucose 6-phosphate <=> D-Fructose 6-phosphate (R00771, EC 5.3.1.9). Catalysed by glucose-6-phosphate isomerase: pgi.
D-Glucose 6-phosphate <=> 1D-myo-Inositol 3-phosphate (R07324, EC 5.5.1.4). Catalysed by myo-inositol-1-phosphate synthase: test1122_12920.
D-Ornithine <=> 5-Amino-2-oxopentanoic acid. D-Ornithine + H2O + Oxygen <=> 5-Amino-2-oxopentanoic acid + Ammonia + Hydrogen peroxide (R02457, EC 1.4.3.3). Catalysed by D-amino-acid oxidase: test1122_22315.
D-Ornithine <=> D-Arginine. D-Arginine + H2O <=> D-Ornithine + Urea (R02458, EC 3.5.3.10). Catalysed by guanidinobutyrase / D-arginase: speB (test1122_07255).
Lactosylceramide sulfate <=> Gangliotriaosylceramide-II3 sulfate. Gangliotriaosylceramide-II3 sulfate + H2O <=> Lactosylceramide sulfate + N-Acetyl-D-galactosamine (R12963, EC 3.2.1.52). Catalysed by hexosaminidase: test1122_08095, test1122_17045.
Glutathione <=> Cys-Gly. Glutathione + H2O <=> Cys-Gly + L-Glutamate (R00494, EC 3.4.19.13). Catalysed by gamma-glutamyltranspeptidase / glutathione hydrolase: ggt (test1122_22775), test1122_23175.
Cys-Gly <=> Glycine + L-Cysteine. Cys-Gly + H2O <=> L-Cysteine + Glycine (R00899, EC 3.4.11.1, 3.4.11.2). Catalysed by leucyl aminopeptidase: test1122_04020; aminopeptidase N: pepN (test1122_03130), pepN (test1122_06660), pepN (test1122_06735).
Glutathione <=> (5-L-Glutamyl)-L-amino acid. Glutathione + L-Amino acid <=> Cys-Gly + (5-L-Glutamyl)-L-amino acid (R01262, EC 2.3.2.2). Catalysed by gamma-glutamyltranspeptidase / glutathione hydrolase: ggt, test1122_23175.

This pathway is Metabolic pathways - Streptomyces gobiensis.
KEGG pathway sgob01100
